One subsystem of Generated by homology with MetaCyc database (JunGeng/Microbiota-D3), a genome-scale metabolic model of Bacteroides uniformis ATCC 8492: 3 reactions and 3 genes.

reaction | equation | compartment | EC | gene rule | PMID
histidase | L-histidine => ammonium + urocanate | system | 4.3.1.3 | hutH | -
urocanase | urocanate + H2O => 4-imidazolone-5-propanoate | system | 4.2.1.49 | QWU49_RS06765 | -
imidazolone-5-propionate hydrolase;imidazole propionase;imidazolonepropionase | 4-imidazolone-5-propanoate + H2O => N-formimino-L-glutamate | system | 3.5.2.7 | WP_005825653.1 | 16990261

Genes: WP_005825653.1, hutH, QWU49_RS06765

Subsystem: L-histidine degradation I